Biosynthesis of ansamycins in Acetobacter pasteurianus IFO 3283-07
Subsystem of Path2Models BMID000000141586, a genome-scale metabolic model of Acetobacter pasteurianus IFO 3283-07. It holds 1 reaction and 2 genes.
The model assigns no subsystems; reactions are grouped by the KEGG pathway of their KEGG reaction, so a group may be only a fragment of its pathway. Arrows are two-way because the pipeline did not curate directions.

1. sedoheptulose-7-phosphate:D-glyceraldehyde-3-phosphate glycolaldehydetransferase (MNXR60191_i), EC 2.2.1.-, 2.2.1.1
   sedoheptulose 7-phosphate(2-) + 1-deoxy-1-imino-D-erythrose 4-phosphate ⇌ 3-amino-3-deoxy-D-fructose 6-phosphate + D-ribose 5-phosphate  (intracellular)
   Genes: APA07_00390 or APA07_23110

Genes: APA07_00390, APA07_23110